Metabolic pathways - Planococcus plakortidis (part 5 of 7)
KEGG pathway ppla01100
Organism: Planococcus plakortidis (Prokaryotes > Bacteria > Bacilli > Planococcus)
Projected from a reference pathway through KEGG orthologs, so not all of it need apply to this organism.

[Further reactions]
  L-Threonine <=> 2-Oxobutanoate. L-Threonine <=> 2-Oxobutanoate + Ammonia (R00996, EC 4.3.1.19). Catalysed by threonine dehydratase: BBI15_13555, BBI15_16050.
  7,8-Dihydroneopterin 3'-triphosphate <=> 6-Pyruvoyltetrahydropterin. 7,8-Dihydroneopterin 3'-triphosphate <=> 6-Pyruvoyltetrahydropterin + Triphosphate (R04286, EC 4.2.3.12). Catalysed by 6-pyruvoyltetrahydropterin/6-carboxytetrahydropterin synthase: BBI15_02195.
  Ammonia <=> L-Glutamine. ATP + L-Glutamate + Ammonia <=> ADP + Orthophosphate + L-Glutamine (R00253, EC 6.3.1.2). Catalysed by glutamine synthetase: BBI15_05005.
  (2R)-O-Phospho-3-sulfolactate <=> (2R)-3-Sulfolactate. (2R)-O-Phospho-3-sulfolactate + H2O <=> (2R)-3-Sulfolactate + Orthophosphate (R05789, EC 3.1.3.71). Catalysed by 2-phosphosulfolactate phosphatase: BBI15_09120.
  (2R)-3-Sulfolactate <=> 3-Sulfopyruvate. (2R)-3-Sulfolactate + NAD+ <=> 3-Sulfopyruvate + NADH + H+ (R07136, EC 1.1.1.37). Catalysed by malate dehydrogenase: BBI15_02290.
  L-Arginine <=> L-Ornithine + Urea. L-Arginine + H2O <=> L-Ornithine + Urea (R00551, EC 3.5.3.1). Catalysed by arginase: BBI15_12565.
  Propanoyl-CoA <=> Propenoyl-CoA. Electron-transferring flavoprotein + Propanoyl-CoA <=> Reduced electron-transferring flavoprotein + Propenoyl-CoA (R04432, EC 1.3.8.1). Catalysed by butyryl-CoA dehydrogenase: BBI15_08330.
  O-Phospho-L-homoserine <=> L-Threonine. O-Phospho-L-homoserine + H2O <=> L-Threonine + Orthophosphate (R01466, EC 4.2.3.1). Catalysed by threonine synthase: BBI15_06590.
  Acetoacetate <=> (R)-3-Hydroxybutanoate. (R)-3-Hydroxybutanoate + NAD+ <=> Acetoacetate + NADH + H+ (R01361, EC 1.1.1.30). Catalysed by 3-hydroxybutyrate dehydrogenase: BBI15_16100, BBI15_16265.
  L-Serine <=> Pyruvate. L-Serine <=> Pyruvate + Ammonia (R00220, EC 4.3.1.17, 4.3.1.19). Catalysed by L-serine dehydratase: BBI15_05405, BBI15_05410; threonine dehydratase: BBI15_13555, BBI15_16050.
  3-Aminopropanal <=> beta-Alanine. 3-Aminopropanal + NAD+ + H2O <=> beta-Alanine + NADH + H+ (R00904, EC 1.2.1.3). Catalysed by aldehyde dehydrogenase (NAD+): BBI15_00220.
  dTDP-glucose <=> dTDP-4-oxo-6-deoxy-D-glucose. dTDP-glucose <=> dTDP-4-oxo-6-deoxy-D-glucose + H2O (R06513, EC 4.2.1.46). Catalysed by dTDP-glucose 4,6-dehydratase: BBI15_07600.
  Decaprenol phosphate + UDP-N-acetyl-D-glucosamine <=> GlcNAc-pyrophosphoryldecaprenol. UDP-N-acetyl-D-glucosamine + Decaprenol phosphate <=> UMP + GlcNAc-pyrophosphoryldecaprenol (R12075, EC 2.7.8.35). Catalysed by UDP-GlcNAc:undecaprenyl-phosphate/decaprenyl-phosphate GlcNAc-1-phosphate transferase: BBI15_06495.
  S-Adenosyl-L-methionine <=> S-Adenosyl-L-homocysteine. S-Adenosyl-L-methionine + DNA cytosine <=> S-Adenosyl-L-homocysteine + 5-Methylcytosine in DNA (R04858, EC 2.1.1.37). Catalysed by DNA (cytosine-5)-methyltransferase 1: BBI15_01375, BBI15_10175.
  1D-myo-Inositol 3-phosphate <=> myo-Inositol. 1D-myo-Inositol 3-phosphate + H2O <=> myo-Inositol + Orthophosphate (R01187, EC 3.1.3.25). Catalysed by myo-inositol-1(or 4)-monophosphatase: BBI15_05845.
  N4-Acetylaminobutanal <=> 4-Acetamidobutanoate. N4-Acetylaminobutanal + NAD+ + H2O <=> 4-Acetamidobutanoate + NADH + H+ (R05050, EC 1.2.1.3). Catalysed by aldehyde dehydrogenase (NAD+): BBI15_00220.
  1-Acyl-sn-glycerol 3-phosphate <=> Phosphatidate. Phosphatidate + CoA <=> 1-Acyl-sn-glycerol 3-phosphate + Acyl-CoA (R02241, EC 2.3.1.51). Catalysed by 1-acyl-sn-glycerol-3-phosphate acyltransferase: BBI15_04355, BBI15_04780.
  2,5-Dioxopentanoate <=> 2-Oxoglutarate. 2,5-Dioxopentanoate + NADP+ + H2O <=> 2-Oxoglutarate + NADPH + H+ (R00264, EC 1.2.1.3). Catalysed by aldehyde dehydrogenase (NAD+): BBI15_00220.
  Ectoine <=> N(alpha)-Acetyl-L-2,4-diaminobutyrate. Ectoine + H2O <=> N(alpha)-Acetyl-L-2,4-diaminobutyrate (R09800, EC 3.5.4.44). Catalysed by ectoine hydrolase: BBI15_00160.
  Succinate semialdehyde <=> Succinate. Succinate semialdehyde + NAD+ + H2O <=> Succinate + NADH + H+ (R00713, EC 1.2.1.16). Catalysed by succinate-semialdehyde dehydrogenase / glutarate-semialdehyde dehydrogenase: gabD.
  Succinate semialdehyde <=> Succinate. Succinate semialdehyde + NADP+ + H2O <=> Succinate + NADPH + H+ (R00714, EC 1.2.1.16, 1.2.1.79). Catalysed by succinate-semialdehyde dehydrogenase / glutarate-semialdehyde dehydrogenase: gabD.
  alpha-D-Glucose 6-phosphate <=> D-Glucose 1-phosphate. D-Glucose 1-phosphate <=> alpha-D-Glucose 6-phosphate (R00959, EC 5.4.2.2). Catalysed by phosphoglucomutase: BBI15_00870.
  L-Ornithine <=> D-Ornithine (R00672, EC 5.1.1.10). Catalysed by amino-acid racemase: BBI15_10410.
  L-Arogenate <=> L-Phenylalanine. L-Arogenate <=> L-Phenylalanine + H2O + CO2 (R00691, EC 4.2.1.51). Catalysed by prephenate dehydratase: BBI15_02785.
  L-Glutamate 5-semialdehyde <=> L-Glutamate. L-Glutamate 5-semialdehyde + NADP+ + H2O <=> L-Glutamate + NADPH + H+ (R13148, EC 1.2.1.88). Catalysed by 1-pyrroline-5-carboxylate dehydrogenase: BBI15_01680.
  Thiosulfate <=> Tetrathionate. 2 Thiosulfate + 2 Ferricytochrome c <=> Tetrathionate + 2 Ferrocytochrome c (R00029, EC 1.8.2.2). Catalysed by thiosulfate dehydrogenase: BBI15_04065.
  UDP-glucuronate <=> UDP-D-galacturonate (R01385, EC 5.1.3.6). Catalysed by UDP-glucuronate 4-epimerase: BBI15_07530.
  Hexadecanoic acid <=> Palmitoyl-CoA. ATP + Hexadecanoic acid + CoA <=> AMP + Palmitoyl-CoA + Diphosphate (R01280, EC 6.2.1.3). Catalysed by long-chain-fatty-acid---CoA ligase: BBI15_01115, BBI15_02470.
  D-Ribose 5-phosphate <=> 5-Phospho-alpha-D-ribose 1-diphosphate. ATP + D-Ribose 5-phosphate <=> AMP + 5-Phospho-alpha-D-ribose 1-diphosphate (R01049, EC 2.7.6.1). Catalysed by ribose-phosphate pyrophosphokinase: BBI15_07825, BBI15_11920.
  D-Ribose 5-phosphate + D-Glyceraldehyde 3-phosphate + L-Glutamine <=> Pyridoxal phosphate. D-Ribose 5-phosphate + D-Glyceraldehyde 3-phosphate + L-Glutamine <=> Pyridoxal phosphate + L-Glutamate + 3 H2O + Orthophosphate (R10089, EC 4.3.3.6). Catalysed by pyridoxal 5'-phosphate synthase pdxS subunit: BBI15_11730; pyridoxal 5'-phosphate synthase pdxT subunit: BBI15_11735.
  2-Oxoadipate <=> Glutaryl-CoA. 2-Oxoadipate + CoA + NAD+ <=> Glutaryl-CoA + CO2 + NADH + H+ (R01933, EC 1.2.1.-). Catalysed by dihydrolipoyl dehydrogenase: BBI15_03485, BBI15_05880, BBI15_10750; 2-oxoglutarate dehydrogenase E2 component (dihydrolipoamide succinyltransferase): BBI15_04275.
  Presqualene diphosphate <=> 4,4'-Diapophytoene. Presqualene diphosphate <=> 4,4'-Diapophytoene + Diphosphate (R09793, EC 2.5.1.96). Catalysed by 4,4'-diapophytoene synthase: BBI15_09590.
  4,4'-Diapophytoene <=> 4,4'-Diaponeurosporene. 4,4'-Diapophytoene + 3 FAD <=> 4,4'-Diaponeurosporene + 3 FADH2 (R07653, EC 1.3.8.2). Catalysed by 4,4'-diapophytoene desaturase: BBI15_09600.
  Malonyl-[acyl-carrier protein] + Hexadecanoyl-[acp] <=> 3-Oxostearoyl-[acp]. Hexadecanoyl-[acp] + Malonyl-[acyl-carrier protein] <=> 3-Oxostearoyl-[acp] + Acyl-carrier protein + CO2 (R07762, EC 2.3.1.179). Catalysed by 3-oxoacyl-[acyl-carrier-protein] synthase II: BBI15_06290.
  3-Oxostearoyl-[acp] <=> (3R)-3-Hydroxyoctadecanoyl-[acyl-carrier protein]. 3-Oxostearoyl-[acp] + NADPH + H+ <=> (3R)-3-Hydroxyoctadecanoyl-[acyl-carrier protein] + NADP+ (R07763, EC 1.1.1.100). Catalysed by 3-oxoacyl-[acyl-carrier protein] reductase: BBI15_00215, BBI15_05380, BBI15_13715, BBI15_16005.
  (3R)-3-Hydroxyoctadecanoyl-[acyl-carrier protein] <=> (2E)-Octadecenoyl-[acp]. (3R)-3-Hydroxyoctadecanoyl-[acyl-carrier protein] <=> (2E)-Octadecenoyl-[acp] + H2O (R07764, EC 2.3.1.-, 4.2.1.-). Catalysed by 3-hydroxyacyl-[acyl-carrier-protein] dehydratase: BBI15_08135.
  (2E)-Octadecenoyl-[acp] <=> Octadecanoyl-[acyl-carrier protein]. (2E)-Octadecenoyl-[acp] + NADH + H+ <=> Octadecanoyl-[acyl-carrier protein] + NAD+ (R07765, EC 1.3.1.9). Catalysed by enoyl-[acyl-carrier protein] reductase I: BBI15_06160.
  Octanoic acid <=> [Lipoyl-carrier protein E2]-N6-octanoyl-L-lysine. ATP + Octanoic acid + Lipoyl-carrier protein E2 <=> [Lipoyl-carrier protein E2]-N6-octanoyl-L-lysine + AMP + Diphosphate (R12429, EC 6.3.1.20). Catalysed by lipoate---protein ligase: BBI15_01090.
  Retinol <=> Retinal. Retinol + NAD+ <=> Retinal + NADH + H+ (R02124, EC 1.1.1.1). Catalysed by S-(hydroxymethyl)glutathione dehydrogenase / alcohol dehydrogenase: BBI15_08720.
  CoA <=> Acyl-carrier protein. CoA + Apo-[acyl-carrier protein] <=> Adenosine 3',5'-bisphosphate + Acyl-carrier protein (R01625, EC 2.7.8.7, 2.7.8.-). Catalysed by holo-[acyl-carrier protein] synthase: BBI15_14515; 4'-phosphopantetheinyl transferase: BBI15_07455.
  Acetoacetyl-CoA <=> Acetoacetate. Succinyl-CoA + Acetoacetate <=> Succinate + Acetoacetyl-CoA (R00410, EC 2.8.3.5). Catalysed by 3-oxoacid CoA-transferase subunit A: BBI15_01935; 3-oxoacid CoA-transferase subunit B: BBI15_01940.
  Acetoacetyl-CoA <=> (S)-3-Hydroxybutanoyl-CoA. (S)-3-Hydroxybutanoyl-CoA + NADP+ <=> Acetoacetyl-CoA + NADPH + H+ (R01976, EC 1.1.1.157). Catalysed by 3-hydroxybutyryl-CoA dehydrogenase: BBI15_07780, BBI15_08340, BBI15_09110.
  Propanoyl-CoA <=> 2-Methylacetoacetyl-CoA. Propanoyl-CoA + Acetyl-CoA <=> CoA + 2-Methylacetoacetyl-CoA (R00927, EC 2.3.1.16). Catalysed by acetyl-CoA acyltransferase: BBI15_01425, BBI15_14175.
  Propanoyl-CoA <=> Enzyme N6-(S-propyldihydrolipoyl)lysine. Propanoyl-CoA + Enzyme N6-(dihydrolipoyl)lysine <=> CoA + Enzyme N6-(S-propyldihydrolipoyl)lysine (R10998, EC 2.3.1.168). Catalysed by 2-oxoisovalerate dehydrogenase E2 component (dihydrolipoyl transacylase): BBI15_03500.
  L-Glutamate <=> L-Glutamine. L-Glutamine + H2O <=> L-Glutamate + Ammonia (R00256, EC 3.5.1.2, 6.3.5.5). Catalysed by glutaminase: BBI15_08930; carbamoyl-phosphate synthase large subunit: BBI15_05535, BBI15_11960; carbamoyl-phosphate synthase small subunit: BBI15_05540, BBI15_11965; phosphoribosylformylglycinamidine synthase subunit PurQ / glutaminase: BBI15_00310.
  2-Oxoglutaramate <=> 2-Oxoglutarate. 2-Oxoglutaramate + H2O <=> 2-Oxoglutarate + Ammonia (R00269, EC 3.5.1.3). Catalysed by omega-amidase: BBI15_09455.
  L-Glutamate <=> D-Glutamate (R00260, EC 5.1.1.3). Catalysed by glutamate racemase: BBI15_02535.
  2-Oxoglutarate <=> L-Glutamate. 2 L-Glutamate + NADP+ <=> L-Glutamine + 2-Oxoglutarate + NADPH + H+ (R00114, EC 1.4.1.13). Catalysed by glutamate synthase (NADPH) large chain: BBI15_09645; glutamate synthase (NADPH) small chain: BBI15_09640.
  L-Glutamate <=> (S)-1-Pyrroline-5-carboxylate. (S)-1-Pyrroline-5-carboxylate + NAD+ + 2 H2O <=> L-Glutamate + NADH + H+ (R00707, EC 1.2.1.88). Catalysed by 1-pyrroline-5-carboxylate dehydrogenase: BBI15_01680.
  2-Oxoglutarate <=> L-Glutamate. L-Glutamate + NAD+ + H2O <=> 2-Oxoglutarate + Ammonia + NADH + H+ (R00243, EC 1.4.1.2, 1.4.1.3). Catalysed by glutamate dehydrogenase: BBI15_01690, BBI15_16110; glutamate dehydrogenase (NAD(P)+): BBI15_13540.
  (4R)-4-Hydroxy-2-oxoglutarate <=> L-erythro-4-Hydroxyglutamate. L-erythro-4-Hydroxyglutamate + 2-Oxoglutarate <=> (4R)-4-Hydroxy-2-oxoglutarate + L-Glutamate (R05052, EC 2.6.1.1). Catalysed by aspartate aminotransferase: BBI15_04585.
  L-erythro-4-Hydroxyglutamate <=> L-1-Pyrroline-3-hydroxy-5-carboxylate. L-1-Pyrroline-3-hydroxy-5-carboxylate + NAD+ + 2 H2O <=> L-erythro-4-Hydroxyglutamate + NADH + H+ (R04444, EC 1.2.1.88). Catalysed by 1-pyrroline-5-carboxylate dehydrogenase: BBI15_01680.
  L-erythro-4-Hydroxyglutamate <=> L-1-Pyrroline-3-hydroxy-5-carboxylate. L-1-Pyrroline-3-hydroxy-5-carboxylate + NADP+ + 2 H2O <=> L-erythro-4-Hydroxyglutamate + NADPH + H+ (R04445, EC 1.2.1.88). Catalysed by 1-pyrroline-5-carboxylate dehydrogenase: BBI15_01680.
  L-erythro-4-Hydroxyglutamate <=> L-4-Hydroxyglutamate semialdehyde. L-erythro-4-Hydroxyglutamate + NADH + H+ <=> L-4-Hydroxyglutamate semialdehyde + NAD+ + H2O (R05051, EC 1.2.1.88). Catalysed by 1-pyrroline-5-carboxylate dehydrogenase: BBI15_01680.
  (4R)-4-Hydroxy-2-oxoglutarate <=> L-erythro-4-Hydroxyglutamate. D-Aspartate + (4R)-4-Hydroxy-2-oxoglutarate <=> Oxaloacetate + L-erythro-4-Hydroxyglutamate (R05053, EC 2.6.1.21). Catalysed by D-alanine transaminase: BBI15_01975.
  Glycolaldehyde <=> Glycolate. Glycolaldehyde + NAD+ + H2O <=> Glycolate + NADH + H+ (R01333, EC 1.2.1.21). Catalysed by lactaldehyde dehydrogenase / glycolaldehyde dehydrogenase: BBI15_10820.
  Pyridoxine <=> Pyridoxine phosphate. ATP + Pyridoxine <=> ADP + Pyridoxine phosphate (R01909, EC 2.7.1.35). Catalysed by pyridoxine kinase: BBI15_08495.
  Glycine <=> L-2-Amino-3-oxobutanoic acid. Acetyl-CoA + Glycine <=> CoA + L-2-Amino-3-oxobutanoic acid (R00371, EC 2.3.1.29). Catalysed by glycine C-acetyltransferase: BBI15_08560.
  Acetate <=> Acetyl adenylate. ATP + Acetate <=> Diphosphate + Acetyl adenylate (R00316, EC 6.2.1.1). Catalysed by acetyl-CoA synthetase: BBI15_02085, BBI15_02150, BBI15_08775.
  Acetyl adenylate <=> Acetyl-CoA. Acetyl adenylate + CoA <=> AMP + Acetyl-CoA (R00236, EC 6.2.1.1). Catalysed by acetyl-CoA synthetase: BBI15_02085, BBI15_02150, BBI15_08775.
  Acetaldehyde <=> Acetate. Acetaldehyde + NAD+ + H2O <=> Acetate + NADH + H+ (R00710, EC 1.2.1.3). Catalysed by aldehyde dehydrogenase (NAD+): BBI15_00220.
  Acetaldehyde <=> Acetate. Acetaldehyde + NADP+ + H2O <=> Acetate + NADPH + H+ (R00711, EC 1.2.1.-). Catalysed by aldehyde dehydrogenase: BBI15_09520.
  Methylglyoxal <=> Pyruvate. Methylglyoxal + NAD+ + H2O <=> Pyruvate + NADH + H+ (R00203, EC 1.2.1.22). Catalysed by lactaldehyde dehydrogenase / glycolaldehyde dehydrogenase: BBI15_10820.
  Pyruvate <=> (R)-Lactate. (R)-Lactate + 2 Ferricytochrome c <=> Pyruvate + 2 Ferrocytochrome c + 2 H+ (R00197, EC 1.1.2.4). Catalysed by D-lactate dehydrogenase (cytochrome): BBI15_00190, BBI15_06640.
  Pyruvate <=> Acetyl phosphate. Pyruvate + Orthophosphate + Oxygen <=> Acetyl phosphate + Hydrogen peroxide + CO2 (R00207, EC 1.2.3.3). Catalysed by pyruvate oxidase: BBI15_01915.
  Pyruvate <=> Acetyl-CoA. Pyruvate + CoA + NAD+ <=> Acetyl-CoA + CO2 + NADH + H+ (R00209, EC 1.2.1.104). Catalysed by pyruvate dehydrogenase E1 component subunit alpha: BBI15_05895; pyruvate dehydrogenase E1 component subunit beta: BBI15_05890; dihydrolipoyl dehydrogenase: BBI15_03485, BBI15_05880, BBI15_10750; pyruvate dehydrogenase E2 component (dihydrolipoyllysine-residue acetyltransferase): BBI15_05885.
  Pyruvate <=> L-Cysteine. L-Cysteine + H2O <=> Hydrogen sulfide + Pyruvate + Ammonia (R00782, EC 4.4.1.1, 4.4.1.13). Catalysed by cysteine-S-conjugate beta-lyase: BBI15_06810; cysteine-S-conjugate beta-lyase: BBI15_01645, BBI15_07185; cystathionine gamma-lyase / homocysteine desulfhydrase: BBI15_08580.
  L-Cystine <=> Thiocysteine. L-Cystine + H2O <=> Pyruvate + Ammonia + Thiocysteine (R02408, EC 4.4.1.1, 4.4.1.13). Catalysed by cysteine-S-conjugate beta-lyase: BBI15_06810; cysteine-S-conjugate beta-lyase: BBI15_01645, BBI15_07185; cystathionine gamma-lyase / homocysteine desulfhydrase: BBI15_08580.
  L-Cysteate <=> 3-Sulfopyruvate. L-Cysteate + 2-Oxoglutarate <=> 3-Sulfopyruvate + L-Glutamate (R02433, EC 2.6.1.1). Catalysed by aspartate aminotransferase: BBI15_04585.
  Pyruvate <=> D-Alanine. D-Alanine + 2-Oxoglutarate <=> Pyruvate + D-Glutamate (R01148, EC 2.6.1.21). Catalysed by D-alanine transaminase: BBI15_01975.
  D-Alanine <=> D-Alanyl-D-alanine. ATP + 2 D-Alanine <=> ADP + Orthophosphate + D-Alanyl-D-alanine (R01150, EC 6.3.2.4). Catalysed by D-alanine-D-alanine ligase: BBI15_14480.
  D-Alanine <=> O-D-Alanyl-poly(ribitol phosphate). ATP + D-Alanine + Poly(ribitol phosphate) <=> AMP + Diphosphate + O-D-Alanyl-poly(ribitol phosphate) (R02718, EC 6.1.1.13). Catalysed by D-alanine--poly(phosphoribitol) ligase subunit 1: BBI15_07405.
  Pyruvate <=> D-Alanine. D-Amino acid + Pyruvate <=> 2-Oxo acid + D-Alanine (R01344, EC 2.6.1.21). Catalysed by D-alanine transaminase: BBI15_01975.
  Pyruvate <=> Mercaptopyruvate. Mercaptopyruvate + Thioredoxin <=> Hydrogen sulfide + Pyruvate + Thioredoxin disulfide (R03105, EC 2.8.1.2). Catalysed by thiosulfate/3-mercaptopyruvate sulfurtransferase: BBI15_04495, BBI15_15610.
  L-Cysteine <=> D-Cysteine (R00903, EC 5.1.1.10). Catalysed by amino-acid racemase: BBI15_10410.
  3-Sulfinylpyruvate <=> 3-Sulfino-L-alanine. 3-Sulfino-L-alanine + 2-Oxoglutarate <=> 3-Sulfinylpyruvate + L-Glutamate (R02619, EC 2.6.1.1). Catalysed by aspartate aminotransferase: BBI15_04585.
  L-Cysteine + [Enzyme]-cysteine <=> [Enzyme]-S-sulfanylcysteine. [Enzyme]-cysteine + L-Cysteine <=> [Enzyme]-S-sulfanylcysteine + L-Alanine (R07460, EC 2.8.1.7). Catalysed by cysteine desulfurase: BBI15_02140, BBI15_02895, BBI15_15715.
  Mercaptopyruvate <=> L-Cysteine. L-Cysteine + 2-Oxoglutarate <=> Mercaptopyruvate + Glutamate (R00896, EC 2.6.1.1). Catalysed by aspartate aminotransferase: BBI15_04585.
  Phosphoenolpyruvate <=> Pyruvate. Nucleoside triphosphate + Pyruvate <=> NDP + Phosphoenolpyruvate (R02320, EC 2.7.1.40). Catalysed by pyruvate kinase: BBI15_02270.
  Oxaloacetate <=> L-Aspartate. L-Aspartate + H2O + Oxygen <=> Oxaloacetate + Ammonia + Hydrogen peroxide (R00357, EC 1.4.3.16). Catalysed by L-aspartate oxidase: BBI15_15720.
  L-Threonine O-3-phosphate <=> D-1-Aminopropan-2-ol O-phosphate. L-Threonine O-3-phosphate <=> D-1-Aminopropan-2-ol O-phosphate + CO2 (R06530, EC 4.1.1.81). Catalysed by threonine-phosphate decarboxylase: BBI15_08390.
  Glyoxylate <=> Glycolate. Glycolate + NAD+ <=> Glyoxylate + NADH + H+ (R00717, EC 1.1.1.26). Catalysed by glyoxylate reductase: BBI15_08765.
  2-Oxoglutarate <=> Succinyl-CoA. 2-Oxoglutarate + CoA + NAD+ <=> Succinyl-CoA + CO2 + NADH + H+ (R08549, EC 1.2.1.105). Catalysed by 2-oxoglutarate dehydrogenase E1 component: BBI15_04280; dihydrolipoyl dehydrogenase: BBI15_03485, BBI15_05880, BBI15_10750; 2-oxoglutarate dehydrogenase E2 component (dihydrolipoamide succinyltransferase): BBI15_04275.
  D-Glutamate <=> D-Glutamine. D-Glutamine + H2O <=> D-Glutamate + Ammonia (R01579, EC 3.5.1.2). Catalysed by glutaminase: BBI15_08930; phosphoribosylformylglycinamidine synthase subunit PurQ / glutaminase: BBI15_00310.
  L-Glutamine <=> D-Glutamine (R00579, EC 5.1.1.10). Catalysed by amino-acid racemase: BBI15_10410.
  trans,trans-Farnesyl diphosphate <=> Squalene. 2 trans,trans-Farnesyl diphosphate + NADPH + H+ <=> Squalene + 2 Diphosphate + NADP+ (R06223, EC 2.5.1.21). Catalysed by farnesyl-diphosphate farnesyltransferase: BBI15_14405.
  2-Hydroxy-6-oxoocta-2,4,7-trienoate <=> 3-Vinylcatechol. 3-Vinylcatechol + Oxygen <=> 2-Hydroxy-6-oxoocta-2,4,7-trienoate (R05404, EC 1.13.11.2). Catalysed by catechol 2,3-dioxygenase: BBI15_13785.
  2-Methylpropanoyl-CoA <=> 2-Methylprop-2-enoyl-CoA. 2-Methylpropanoyl-CoA + Acceptor <=> 2-Methylprop-2-enoyl-CoA + Reduced acceptor (R02661, EC 1.3.8.1, 1.3.8.7). Catalysed by butyryl-CoA dehydrogenase: BBI15_08330; acyl-CoA dehydrogenase: BBI15_09155, BBI15_14185.
  (S)-Methylmalonate semialdehyde <=> Methylmalonate. (S)-Methylmalonate semialdehyde + NAD+ + H2O <=> Methylmalonate + NADH + H+ (R03869, EC 1.2.1.3). Catalysed by aldehyde dehydrogenase (NAD+): BBI15_00220.
  2-Methylpropanoyl-CoA <=> [Dihydrolipoyllysine-residue (2-methylpropanoyl)transferase] S-(2-methylpropanoyl)dihydrolipoyllysine. 2-Methylpropanoyl-CoA + Enzyme N6-(dihydrolipoyl)lysine <=> CoA + [Dihydrolipoyllysine-residue (2-methylpropanoyl)transferase] S-(2-methylpropanoyl)dihydrolipoyllysine (R02662, EC 2.3.1.168). Catalysed by 2-oxoisovalerate dehydrogenase E2 component (dihydrolipoyl transacylase): BBI15_03500.
  D-Phenylalanine <=> Phenylpyruvate. D-Phenylalanine + 2-Oxoglutarate <=> Phenylpyruvate + D-Glutamate (R01582, EC 2.6.1.21). Catalysed by D-alanine transaminase: BBI15_01975.
  2-Phenylacetamide <=> Phenylacetic acid. 2-Phenylacetamide + H2O <=> Phenylacetic acid + Ammonia (R02540, EC 3.5.1.4). Catalysed by amidase: BBI15_00440, BBI15_09475, BBI15_10980.
  L-Phenylalanine <=> 2-Phenylacetamide. L-Phenylalanine + Oxygen <=> 2-Phenylacetamide + CO2 (R00698, EC 1.11.1.21). Catalysed by catalase-peroxidase: BBI15_11345.
  4-Coumaryl alcohol <=> p-Hydroxyphenyl lignin (R04007, EC 1.11.1.21). Catalysed by catalase-peroxidase: BBI15_11345.
  Coniferyl alcohol <=> Guaiacyl lignin (R02596, EC 1.11.1.21). Catalysed by catalase-peroxidase: BBI15_11345.
  Sinapyl alcohol <=> Syringyl lignin (R03919, EC 1.11.1.21). Catalysed by catalase-peroxidase: BBI15_11345.
  Itaconate <=> Itaconyl-CoA. ATP + Itaconate + CoA <=> ADP + Orthophosphate + Itaconyl-CoA (R02404, EC 6.2.1.5). Catalysed by succinyl-CoA synthetase alpha subunit: BBI15_05300.
  Glycerone phosphate <=> Methylglyoxal. Glycerone phosphate <=> Methylglyoxal + Orthophosphate (R01016, EC 4.2.3.3). Catalysed by methylglyoxal synthase: BBI15_04630.
  GTP <=> Guanosine 3'-diphosphate 5'-triphosphate. ATP + GTP <=> AMP + Guanosine 3'-diphosphate 5'-triphosphate (R00429, EC 2.7.6.5). Catalysed by GTP diphosphokinase / guanosine-3',5'-bis(diphosphate) 3'-diphosphatase: BBI15_02850; GTP pyrophosphokinase: BBI15_06185.
  Guanosine 3'-diphosphate 5'-triphosphate <=> Guanosine 3',5'-bis(diphosphate). Guanosine 3'-diphosphate 5'-triphosphate + H2O <=> Guanosine 3',5'-bis(diphosphate) + Orthophosphate (R03409, EC 3.6.1.11, 3.6.1.40). Catalysed by exopolyphosphatase / guanosine-5'-triphosphate,3'-diphosphate pyrophosphatase: BBI15_11810.
  Guanosine 3',5'-bis(diphosphate) <=> GDP. Guanosine 3',5'-bis(diphosphate) + H2O <=> GDP + Diphosphate (R00336, EC 3.1.7.2). Catalysed by GTP diphosphokinase / guanosine-3',5'-bis(diphosphate) 3'-diphosphatase: BBI15_02850.
  GDP <=> GTP. GTP + Pyruvate <=> GDP + Phosphoenolpyruvate (R00430, EC 2.7.1.40). Catalysed by pyruvate kinase: BBI15_02270.
  Guanine <=> GMP. GMP + Diphosphate <=> Guanine + 5-Phospho-alpha-D-ribose 1-diphosphate (R01229, EC 2.4.2.22, 2.4.2.8). Catalysed by hypoxanthine phosphoribosyltransferase: BBI15_11995; xanthine phosphoribosyltransferase: BBI15_13365.
  Xanthine <=> Xanthosine 5'-phosphate. Xanthosine 5'-phosphate + Diphosphate <=> Xanthine + 5-Phospho-alpha-D-ribose 1-diphosphate (R02142, EC 2.4.2.22, 2.4.2.8). Catalysed by hypoxanthine phosphoribosyltransferase: BBI15_11995; xanthine phosphoribosyltransferase: BBI15_13365.
  Xanthosine 5'-phosphate <=> Xanthosine. Xanthosine 5'-phosphate + H2O <=> Xanthosine + Orthophosphate (R02719, EC 3.1.3.5). Catalysed by 5'-nucleotidase / UDP-sugar diphosphatase: BBI15_07960.
  Xanthosine <=> Xanthine. Xanthosine + Orthophosphate <=> Xanthine + alpha-D-Ribose 1-phosphate (R02297, EC 2.4.2.1). Catalysed by purine-nucleoside phosphorylase: BBI15_04320.
  dGTP <=> dGMP. dGTP + H2O <=> dGMP + Diphosphate (R01855, EC 3.6.1.-). Catalysed by XTP/dITP diphosphohydrolase: BBI15_02545.
  Deoxyguanosine <=> dGMP. ATP + Deoxyguanosine <=> ADP + dGMP (R01967, EC 2.7.1.113). Catalysed by deoxyguanosine kinase: BBI15_11755.
  Deoxyguanosine <=> dGMP. dGMP + H2O <=> Deoxyguanosine + Orthophosphate (R01968, EC 3.1.3.5). Catalysed by 5'-nucleotidase / UDP-sugar diphosphatase: BBI15_07960.
  Deoxyguanosine <=> Guanine. Deoxyguanosine + Orthophosphate <=> Guanine + 2-Deoxy-D-ribose 1-phosphate (R01969, EC 2.4.2.1). Catalysed by purine-nucleoside phosphorylase: BBI15_04320.
  Dihydrofolate <=> Folate. Dihydrofolate + NAD+ <=> Folate + NADH + H+ (R02235, EC 1.5.1.3). Catalysed by dihydrofolate reductase: BBI15_04360; dihydrofolate reductase (trimethoprim resistance protein): BBI15_15850.
  Folate <=> Tetrahydrofolate. Tetrahydrofolate + 2 NAD+ <=> Folate + 2 NADH + 2 H+ (R00937, EC 1.5.1.3). Catalysed by dihydrofolate reductase: BBI15_04360; dihydrofolate reductase (trimethoprim resistance protein): BBI15_15850.
  Folinic acid <=> 5,10-Methenyltetrahydrofolate. ATP + Folinic acid + H+ <=> ADP + Orthophosphate + 5,10-Methenyltetrahydrofolate (R02301, EC 6.3.3.2). Catalysed by 5-formyltetrahydrofolate cyclo-ligase: BBI15_03280.
  Tetrahydrofolate <=> 10-Formyltetrahydrofolate. L-Methionyl-tRNA + 10-Formyltetrahydrofolate <=> Tetrahydrofolate + N-Formylmethionyl-tRNA (R03940, EC 2.1.2.9). Catalysed by methionyl-tRNA formyltransferase: BBI15_05455.
  Tetrahydrofolate <=> 5,10-Methenyltetrahydrofolate. 5'-Phosphoribosylglycinamide + 5,10-Methenyltetrahydrofolate + H2O <=> 5'-Phosphoribosyl-N-formylglycinamide + Tetrahydrofolate (R04326, EC 2.1.2.2). Catalysed by phosphoribosylglycinamide formyltransferase 1: BBI15_00330.
  Folate <=> Tetrahydrofolate. Tetrahydrofolate + 2 NADP+ <=> Folate + 2 NADPH + 2 H+ (R00940, EC 1.5.1.3). Catalysed by dihydrofolate reductase: BBI15_04360; dihydrofolate reductase (trimethoprim resistance protein): BBI15_15850.
  Dihydrofolate <=> Folate. Dihydrofolate + NADP+ <=> Folate + NADPH + H+ (R02236, EC 1.5.1.3). Catalysed by dihydrofolate reductase: BBI15_04360; dihydrofolate reductase (trimethoprim resistance protein): BBI15_15850.
  L-Methionine <=> Methanethiol. O-Acetyl-L-homoserine + Methanethiol <=> L-Methionine + Acetate (R00651, EC 2.5.1.49). Catalysed by O-acetylhomoserine (thiol)-lyase: BBI15_08825.
  Thiosulfate <=> Sulfite. Thiosulfate + Cyanide ion <=> Sulfite + Thiocyanate (R01931, EC 2.8.1.1). Catalysed by thiosulfate/3-mercaptopyruvate sulfurtransferase: BBI15_04495, BBI15_15610.
  P1,P4-Bis(5'-adenosyl)tetraphosphate <=> ADP. P1,P4-Bis(5'-adenosyl)tetraphosphate + H2O <=> 2 ADP (R00125, EC 3.6.1.41). Catalysed by bis(5'-nucleosyl)-tetraphosphatase (symmetrical): BBI15_03000.
  Adenosine <=> Adenine. Adenosine + Orthophosphate <=> Adenine + alpha-D-Ribose 1-phosphate (R01561, EC 2.4.2.1). Catalysed by purine-nucleoside phosphorylase: BBI15_04320; purine-nucleoside/S-methyl-5'-thioadenosine phosphorylase / adenosine deaminase: BBI15_11240.
  AMP <=> Adenine. AMP + Diphosphate <=> Adenine + 5-Phospho-alpha-D-ribose 1-diphosphate (R00190, EC 2.4.2.7). Catalysed by adenine phosphoribosyltransferase: BBI15_02840.
  dATP <=> dADP. dATP + Pyruvate <=> dADP + Phosphoenolpyruvate (R01138, EC 2.7.1.40). Catalysed by pyruvate kinase: BBI15_02270.
  dADP <=> dAMP. ATP + dAMP <=> ADP + dADP (R01547, EC 2.7.4.3). Catalysed by adenylate kinase: BBI15_12425.
  dAMP <=> Deoxyadenosine. dAMP + H2O <=> Deoxyadenosine + Orthophosphate (R02088, EC 3.1.3.5). Catalysed by 5'-nucleotidase / UDP-sugar diphosphatase: BBI15_07960.
  Deoxyadenosine <=> Adenine. Deoxyadenosine + Orthophosphate <=> Adenine + 2-Deoxy-D-ribose 1-phosphate (R02557, EC 2.4.2.1). Catalysed by purine-nucleoside phosphorylase: BBI15_04320.
  dAMP <=> Deoxyadenosine. ATP + Deoxyadenosine <=> ADP + dAMP (R02089, EC 2.7.1.76). Catalysed by deoxyadenosine/deoxycytidine kinase: BBI15_11760.
  Methanesulfonic acid <=> Sulfite. Methanesulfonic acid + Reduced FMN + Oxygen <=> FMN + Sulfite + H2O + Formaldehyde (R10206, EC 1.14.14.34, 1.14.14.5). Catalysed by FMN reductase: BBI15_08615.
  L-Methionine <=> L-Methionine S-oxide. L-Methionine + Thioredoxin disulfide + H2O <=> L-Methionine S-oxide + Thioredoxin (R02025, EC 1.8.4.14). Catalysed by L-methionine (R)-S-oxide reductase: BBI15_02125.
  Cob(I)yrinate a,c diamide <=> Adenosyl cobyrinate a,c diamide. Cob(I)yrinate a,c diamide + ATP <=> Adenosyl cobyrinate a,c diamide + Triphosphate (R05220, EC 2.5.1.17). Catalysed by cob(I)alamin adenosyltransferase: BBI15_00675, BBI15_15835.
  1-(5'-Phosphoribosyl)-5-amino-4-imidazolecarboxamide <=> 5-Amino-4-imidazolecarboxyamide. 1-(5'-Phosphoribosyl)-5-amino-4-imidazolecarboxamide + Diphosphate <=> 5-Amino-4-imidazolecarboxyamide + 5-Phospho-alpha-D-ribose 1-diphosphate (R04378, EC 2.4.2.7). Catalysed by adenine phosphoribosyltransferase: BBI15_02840.
  Hypoxanthine <=> Adenine. Adenine + H2O <=> Hypoxanthine + Ammonia (R01244, EC 3.5.4.2). Catalysed by adenine deaminase: BBI15_00350, BBI15_15415.
  Hypoxanthine <=> Deoxyinosine. Deoxyinosine + Orthophosphate <=> Hypoxanthine + 2-Deoxy-D-ribose 1-phosphate (R02748, EC 2.4.2.1). Catalysed by purine-nucleoside phosphorylase: BBI15_04320.
  IMP <=> Hypoxanthine. IMP + Diphosphate <=> Hypoxanthine + 5-Phospho-alpha-D-ribose 1-diphosphate (R01132, EC 2.4.2.8). Catalysed by hypoxanthine phosphoribosyltransferase: BBI15_11995.
  IMP <=> GMP. IMP + Ammonia + NADP+ <=> GMP + NADPH + H+ (R01134, EC 1.7.1.7). Catalysed by GMP reductase: BBI15_10215.
  Dimethylallyl diphosphate <=> tRNA containing 6-isopentenyladenosine. Dimethylallyl diphosphate + tRNA adenine <=> Diphosphate + tRNA containing 6-isopentenyladenosine (R01122, EC 2.5.1.75). Catalysed by tRNA dimethylallyltransferase: BBI15_05035.
  3-Methyl-2-oxobutanoic acid <=> L-Valine. L-Valine + H2O + NAD+ <=> 3-Methyl-2-oxobutanoic acid + Ammonia + NADH + H+ (R01434, EC 1.4.1.9). Catalysed by leucine dehydrogenase: BBI15_03475.
